iGC535_Pyruvate (abzuniga22/gem3): Cofactor and Prosthetic Group Biosynthesis
Organism: Nitrosomonas europaea
79 reactions and 66 genes.

- 5-amino-1-(5-phospho-D-ribosyl)imidazole + H2O + NAD+ => 4-Amino-2-methyl-5-phosphomethylpyrimidine + 2 Formate + 3 H+ + NADH in the cytosol. 4-amino-2-methyl-5-phosphomethylpyrimidine synthetase, encoded by ALW85_RS00210. Reaction included by getModelFromHomology
- L-Aspartate + Ubiquinone-8 => H+ + Iminoaspartate + Ubiquinol-8 in the cytosol. L-aspartate oxidase, encoded by ALW85_RS09850. Reaction included by getModelFromHomology
- L-Aspartate + Menaquinone 8 => H+ + Iminoaspartate + Menaquinol 8 in the cytosol. L-aspartate oxidase, encoded by ALW85_RS09850. Reaction included by getModelFromHomology
- L-Aspartate + Fumarate => H+ + Iminoaspartate + Succinate in the cytosol. L-aspartate oxidase (EC 1.5.99), encoded by ALW85_RS09850. Reaction included by getModelFromHomology
- O2 + L-Aspartate => H+ + Iminoaspartate + Hydrogen peroxide in the cytosol. L-aspartate oxidase (EC 1.4.3.16), encoded by ALW85_RS09850. Reaction included by getModelFromHomology
- ATP + H+ + Cobinamide <=> Inorganic triphosphate + Adenosyl cobinamide in the cytosol. Cobinamide adenyltransferase (EC 2.5.1.17), encoded by ALW85_RS03325. Reaction included by getModelFromHomology
- ATP + H+ + Cob(I)alamin <=> Adenosylcobalamin + Inorganic triphosphate in the cytosol. Cob(I)alamin adenosyltransferase (EC 2.5.1.17), encoded by ALW85_RS03325. Reaction included by getModelFromHomology
- ATP + CO2 + 7,8-Diaminononanoate => ADP + 3 H+ + Phosphate + Dethiobiotin in the cytosol. Dethiobiotin synthase (EC 6.3.3.3), encoded by ALW85_RS11980. Reaction included by getModelFromHomology
- S-Adenosyl-L-methionine + [2Fe-2S] iron-sulfur cluster + Dethiobiotin => Biotin + 5'-Deoxyadenosine + H+ + L-Methionine + [2Fe-1S] desulfurated iron-sulfur cluster in the cytosol. Biotin synthase, encoded by ALW85_RS12000. Reaction included by getModelFromHomology
- ATP + H2O + [2Fe-1S] desulfurated iron-sulfur cluster + SufSE with bound sulfur + SufBCD scaffold complex => ADP + 5 H+ + Phosphate + SufBCD with bound [2Fe-2S] cluster + SufSE sulfur acceptor complex in the cytosol. SUF [2Fe-2S] regeneration, encoded by ALW85_RS07585 and ALW85_RS07580 and ALW85_RS07575 and ALW85_RS03020. Reaction included by getModelFromHomology
- ATP + 2 Fe2+ + H2O + FADH2 + SufBCD with bound [2Fe-2S] cluster + 2 SufSE with bound sulfur => ADP + FAD + 7 H+ + Phosphate + 2 SufSE sulfur acceptor complex + SufBCD with two bound [2Fe-2S] clusters in the cytosol. SUF [2Fe-2S] Synthesis II, encoded by ALW85_RS03020 and ALW85_RS07585 and ALW85_RS07575 and ALW85_RS07580. Reaction included by getModelFromHomology
- 2 H+ + FADH2 + SufBCD with two bound [2Fe-2S] clusters => FAD + SufBCD with bound [4Fe-4S] cluster in the cytosol. SUF [4Fe-4S] Reduction, encoded by ALW85_RS07585 and ALW85_RS07580 and ALW85_RS07575. Reaction included by getModelFromHomology
- 4 H+ + SufBCD with bound [4Fe-4S] cluster => [4Fe-4S] iron-sulfur cluster + SufBCD scaffold complex in the cytosol. SUF [4Fe-4S] Transfer, encoded by ALW85_RS07590 and ALW85_RS07585 and ALW85_RS07580 and ALW85_RS07575. Reaction included by getModelFromHomology
- 2 S-Adenosyl-L-methionine + H+ + NAD+ + [4Fe-4S] iron-sulfur cluster + Octanoate (protein bound) => 2 5'-Deoxyadenosine + 2 Fe2+ + 2 L-Methionine + NADH + [2Fe-2S] iron-sulfur cluster + Lipoate (protein bound) in the cytosol. Lipoate synthase, encoded by ALW85_RS07785. Reaction included by getModelFromHomology
- Fe2+ + Protoporphyrin => 2 H+ + Protoheme in the cytosol. Ferrochelatase (EC 4.99.1.1), encoded by ALW85_RS07720. Reaction included by getModelFromHomology
- ATP + 2 Fe2+ + H2O + FADH2 + 2 SufSE with bound sulfur + SufBCD scaffold complex => ADP + FAD + 7 H+ + Phosphate + SufBCD with bound [2Fe-2S] cluster + 2 SufSE sulfur acceptor complex in the cytosol. SUF [2Fe-2S] Synthesis, encoded by ALW85_RS03020 and ALW85_RS07585 and ALW85_RS07575 and ALW85_RS07580. Reaction included by getModelFromHomology
- 4 H+ + SufBCD with bound [2Fe-2S] cluster => [2Fe-2S] iron-sulfur cluster + SufBCD scaffold complex in the cytosol. SUF [2Fe-2S] Transfer, encoded by ALW85_RS07590 and ALW85_RS07585 and ALW85_RS07580 and ALW85_RS07575. Reaction included by getModelFromHomology
- L-Cysteine + SufSE sulfur acceptor complex => L-Alanine + SufSE with bound sulfur in the cytosol. SUF Cysteine desulfuration, encoded by ALW85_RS07570 and ALW85_RS07565. Reaction included by getModelFromHomology
- L-Alanine + Pyridoxal 5'-phosphate => Pyruvate + Pyridoxamine 5'-phosphate in the cytosol. Alanine transaminase, encoded by ALW85_RS07500. Reaction included by getModelFromHomology
- L-Alanine + Pimeloyl-[acyl-carrier protein] => Acyl carrier protein + CO2 + 8-Amino-7-oxononanoate in the cytosol. 8-amino-7-oxononanoate synthase (EC 2.3.1.47), encoded by ALW85_RS11995. Reaction included by getModelFromHomology
- L-Alanine + H+ + Pimeloyl-CoA <=> CO2 + CoA + 8-Amino-7-oxononanoate in the cytosol. 8-amino-7-oxononanoate synthase (EC 2.3.1.47), encoded by ALW85_RS11995. Reaction included by getModelFromHomology
- Fe2+ + Sirohydrochlorin => 3 H+ + Siroheme in the cytosol. Sirohydrochlorin ferrochelatase (EC 4.99.1.4), encoded by ALW85_RS02810. Reaction included by getModelFromHomology
- S-Adenosyl-L-methionine + Dethiobiotin + Sulfur => Biotin + 5'-Deoxyadenosine + H+ + L-Methionine in the cytosol. Biotin synthase (EC 2.8.1.6), encoded by ALW85_RS12000. Reaction included by getModelFromHomology
- H2O + 1,4-dihydroxy-2-napthoyl-CoA => CoA + H+ + 1,4-Dihydroxy-2-naphthoate in the cytosol. 1,4-dihydroxy-2-napthoyl-CoA thioesterase, encoded by ALW85_RS01110. Reaction included by getModelFromHomology
- H+ + H2O + 2,5-Diamino-6-(ribosylamino)-4-(3H)-pyrimidinone 5'-phosphate => 5-Amino-6-(5'-phosphoribosylamino)uracil + Ammonium in the cytosol. Diaminohydroxyphosphoribosylaminopryrimidine deaminase (25drapp) (EC 3.5.4.26), encoded by ALW85_RS04145. Reaction included by getModelFromHomology
- S-Adenosyl-L-methionine + 2-Octaprenyl-3-methyl-5-hydroxy-6-methoxy-1,4-benzoquinol => S-Adenosyl-L-homocysteine + H+ + Ubiquinol-8 in the cytosol. 3-Dimethylubiquinonol 3-methyltransferase (EC 2.1.1.64), encoded by ALW85_RS13285. Reaction included by getModelFromHomology
- D-Erythrose 4-phosphate + H2O + NAD+ <=> 2 H+ + NADH + 4-Phospho-D-erythronate in the cytosol. Erythrose 4-phosphate dehydrogenase (EC 1.2.1.72), encoded by ALW85_RS01725. Reaction included by getModelFromHomology
- NAD+ + 4-Phospho-D-erythronate <=> H+ + NADH + 2-Oxo-3-hydroxy-4-phosphobutanoate in the cytosol. Erythronate 4-phosphate (4per) dehydrogenase (EC 1.1.1.290), encoded by (ALW85_RS01765) or (ALW85_RS08790).
- L-Glutamate + 2-Oxo-3-hydroxy-4-phosphobutanoate <=> 2-Oxoglutarate + O-Phospho-4-hydroxy-L-threonine in the cytosol. O-Phospho-4-hydroxy-L-threonine:2-oxoglutarate aminotransferase (EC 2.6.1.52), encoded by ALW85_RS01760. Reaction included by getModelFromHomology
- 1-deoxy-D-xylulose 5-phosphate + NAD+ + O-Phospho-4-hydroxy-L-threonine => CO2 + H+ + 2 H2O + NADH + Phosphate + Pyridoxine 5'-phosphate in the cytosol. Pyridoxine 5'-phosphate synthase, encoded by ALW85_RS12110 and ALW85_RS04615. Reaction included by getModelFromHomology
- O2 + Pyridoxine 5'-phosphate => Pyridoxal 5'-phosphate + Hydrogen peroxide in the cytosol. Pyridoxine 5'-phosphate oxidase (EC 1.4.3.5), encoded by ALW85_RS06370.
- D-Alanine + Pyridoxal 5'-phosphate => Pyruvate + Pyridoxamine 5'-phosphate in the cytosol. D-alanine transaminase, encoded by ALW85_RS07500. Reaction included by getModelFromHomology
- FAD + H+ + NADPH => NADP+ + FADH2 in the cytosol. FAD reductase (EC 1.5.1.30, 1.5.1.45), encoded by ALW85_RS04460 and ALW85_RS04465. Reaction included by getModelFromHomology
- NAD+ + Hydroxymethylglutathione <=> H+ + NADH + S-Formylglutathione in the cytosol. Formaldehyde dehydrogenase (EC 1.1.1, 1.1.1.284), encoded by ALW85_RS04745. Reaction included by getModelFromHomology
- H2O + S-Formylglutathione => Formate + H+ + Reduced glutathione in the cytosol. S-Formylglutathione hydralase (EC 3.1.2.12), encoded by ALW85_RS04750. Reaction included by getModelFromHomology
- FMN + H+ + NADPH => NADP+ + Reduced FMN in the cytosol. FMN reductase (EC 1.5.1.-, 1.5.1.38, 1.5.1.39), encoded by ALW85_RS05235. Reaction included by getModelFromHomology
- ATP + GDP => AMP + H+ + Guanosine 3',5'-bis(diphosphate) in the cytosol. GDP diphosphokinase (EC 2.7.6.5), encoded by ALW85_RS01940. Reaction included by getModelFromHomology
- H2O + Guanosine 3',5'-bis(diphosphate) => GDP + Diphosphate in the cytosol. Guanosine-3',5'-bis(diphosphate) 3'-diphosphatase (EC 3.1.7.2), encoded by ALW85_RS01940. Reaction included by getModelFromHomology
- Guanosine 3'-diphosphate 5'-triphosphate + H2O => GTP + Diphosphate in the cytosol. Guanosine 3'-diphosphate 5'-triphosphate 3'-diphosphatase (EC 3.1.7.2), encoded by ALW85_RS01940. Reaction included by getModelFromHomology
- ATP + Glycine + Gamma-L-Glutamyl-L-cysteine => ADP + H+ + Phosphate + Reduced glutathione in the cytosol. Glutathione synthetase (EC 6.3.2.3), encoded by ALW85_RS06740. Reaction included by getModelFromHomology
- All-trans-Octaprenyl diphosphate + 4-Hydroxybenzoate => Diphosphate + 3-Octaprenyl-4-hydroxybenzoate in the cytosol. Hydroxybenzoate octaprenyltransferase (EC 2.5.1.39), encoded by ALW85_RS09580. Reaction included by getModelFromHomology
- H+ + 3-Octaprenyl-4-hydroxybenzoate => CO2 + 2-Octaprenylphenol in the cytosol. Octaprenyl-hydroxybenzoate decarboxylase (EC 4.1.1.98), encoded by ALW85_RS09585. Reaction included by getModelFromHomology
- 0.5 O2 + 2-Octaprenylphenol => 2-Octaprenyl-6-hydroxyphenol in the cytosol. 2-Octaprenylphenol hydroxylase, encoded by ALW85_RS09735. Reaction included by getModelFromHomology
- S-Adenosyl-L-methionine + 2-Octaprenyl-6-hydroxyphenol => S-Adenosyl-L-homocysteine + H+ + 2-Octaprenyl-6-methoxyphenol in the cytosol. 2-octaprenyl-6-hydroxyphenol methylase (EC 2.1.1.222), encoded by ALW85_RS13285. Reaction included by getModelFromHomology
- 4 H+ + IscU with bound [2Fe-2S] cluster => [2Fe-2S] iron-sulfur cluster + IscU scaffold protein in the cytosol. ISC [2Fe-2S] Transfer, encoded by ALW85_RS07590 and ALW85_RS07565. Reaction included by getModelFromHomology
- 4 H+ + IscU with bound [4Fe-4S] cluster => IscU scaffold protein + [4Fe-4S] iron-sulfur cluster in the cytosol. ISC [4Fe-4S] Transfer, encoded by ALW85_RS07590 and ALW85_RS07565. Reaction included by getModelFromHomology
- H+ + Octanoyl-ACP (n-C8:0ACP) => Acyl carrier protein + Octanoate (protein bound) in the cytosol. Lipoyl(octanoyl) transferase, encoded by ALW85_RS07780. Reaction included by getModelFromHomology
- ATP + H+ + MoaD Protein with carboxylate => Diphosphate + MoaD Protein with bound AMP in the cytosol. Molybdopterin synthase sulfurylase, encoded by ALW85_RS12270. Reaction included by getModelFromHomology
- H2O + NAD+ => AMP + 2 H+ + NMN in the cytosol. NAD diphosphatase (EC 3.6.1.22, 3.6.1.9), encoded by ALW85_RS09125. Reaction included by getModelFromHomology
- H2O + NMN => Ammonium + Nicotinate D-ribonucleotide in the cytosol. Nicotinamide-nucleotide amidase (EC 3.5.1.42), encoded by ALW85_RS13355. Reaction included by getModelFromHomology
- S-Adenosyl-L-methionine + 2-Octaprenyl-6-methoxy-1,4-benzoquinol => S-Adenosyl-L-homocysteine + H+ + 2-Octaprenyl-3-methyl-6-methoxy- 1,4-benzoquinol in the cytosol. 2-Octaprenyl-6-methoxy-benzoquinol methylase (EC 2.1.1.201), encoded by ALW85_RS05940. Reaction included by getModelFromHomology
- Dihydrosirohydrochlorin + NAD+ => H+ + NADH + Sirohydrochlorin in the cytosol. Sirohydrochlorin dehydrogenase (NAD) (EC 1.3.1.76), encoded by ALW85_RS02810. Reaction included by getModelFromHomology
- S-Adenosyl-L-methionine + NADPH + L-Tyrosine => 5'-Deoxyadenosine + H+ + L-Methionine + NADP+ + Dehydroglycine + P-Cresol in the cytosol. Tyrosine lyase (EC 4.1.99.19), encoded by ALW85_RS01500. Reaction included by getModelFromHomology
- ATP + 1-deoxy-D-xylulose 5-phosphate + H+ + NADPH + IscS with bound sulfur + Dehydroglycine => 4-Methyl-5-(2-phosphoethyl)-thiazole + AMP + CO2 + 2 H2O + NADP+ + Diphosphate + IscS sulfur acceptor protein in the cytosol. Thiazole phosphate synthesis, encoded by ALW85_RS00905 and ALW85_RS07455 and ALW85_RS12270. Reaction included by getModelFromHomology
- L-Cysteine + IscS sulfur acceptor protein => L-Alanine + IscS with bound sulfur in the cytosol. ISC Cysteine desulfuration, encoded by ALW85_RS00905.
- 4 H+ + Uroporphyrinogen III => 4 CO2 + Coproporphyrinogen III in the cytosol. Uroporphyrinogen decarboxylase (uroporphyrinogen III) (EC 4.1.1.37), encoded by ALW85_RS02350. Reaction included by getModelFromHomology
- O2 + Coproporphyrinogen III + 2 H+ => 2 CO2 + 2 H2O + Protoporphyrinogen IX in the cytosol. Coproporphyrinogen oxidase (O2 required) (EC 1.3.3.3), encoded by ALW85_RS09770. Reaction included by getModelFromHomology
- 2 S-Adenosyl-L-methionine + Coproporphyrinogen III => 2 CO2 + 2 5'-Deoxyadenosine + 2 L-Methionine + Protoporphyrinogen IX in the cytosol. Oxygen Independent coproporphyrinogen-III oxidase (EC 1.3.98.3, 1.3.99.22), encoded by ALW85_RS01470. Reaction included by getModelFromHomology
- CoA + Apoprotein => Acyl carrier protein + H+ + Adenosine 3',5'-bisphosphate in the cytosol. Acyl-carrier protein synthase (EC 2.7.8.7), encoded by ALW85_RS12105. Reaction included by getModelFromHomology
- ATP + L-Cysteine + 1-deoxy-D-xylulose 5-phosphate + L-Tyrosine => 4-Methyl-5-(2-phosphoethyl)-thiazole + L-Alanine + AMP + CO2 + H+ + H2O + Diphosphate + 4-Hydroxy-benzyl alcohol in the cytosol. Thiazole phosphate synthesis, encoded by (ALW85_RS07570 or ALW85_RS00905) and (ALW85_RS12270). Reaction included by getModelFromHomology
- 4-amino-4-deoxychorismate => 4-Aminobenzoate + H+ + Pyruvate in the cytosol. 4-aminobenzoate synthase (EC 4.1.3.38), encoded by ALW85_RS09575.
- GTP + H2O => Formate + H+ + 2-Amino-4-hydroxy-6-(erythro-1,2,3-trihydroxypropyl)dihydropteridine triphosphate in the cytosol. GTP cyclohydrolase I (EC 3.5.4.16), encoded by ALW85_RS06040.
- H2O + 2-Amino-4-hydroxy-6-(erythro-1,2,3-trihydroxypropyl)dihydropteridine triphosphate => H+ + Diphosphate + Dihydroneopterin monophosphate in the cytosol. Dihydroneopterin triphosphate pyrophosphatase (EC 3.6.1.67), encoded by ALW85_RS11770 or ALW85_RS11575. Reaction included by getModelFromHomology
- H2O + Dihydroneopterin monophosphate => Dihydroneopterin + Phosphate in the cytosol. Dihydroneopterin monophosphate dephosphorylase (EC 3.6.1, 3.6.1.-), encoded by ALW85_RS06855.
- Dihydroneopterin <=> Glycolaldehyde + 6-hydroxymethyl dihydropterin in the cytosol. Dihydroneopterin aldolase reversible (EC 4.1.2.25), encoded by ALW85_RS01155.
- ATP + 6-hydroxymethyl dihydropterin => 6-hydroxymethyl-dihydropterin pyrophosphate + AMP + H+ in the cytosol. 6-hydroxymethyl-dihydropterin pyrophosphokinase (EC 2.7.6.3), encoded by ALW85_RS00400. Reaction included by getModelFromHomology
- 2 6,7-Dimethyl-8-(1-D-ribityl)lumazine => 4-(1-D-Ribitylamino)-5-aminouracil + Riboflavin in the cytosol. Riboflavin synthase (EC 2.5.1.9), encoded by ALW85_RS13325.
- H+ + NADPH + Riboflavin => NADP+ + Reduced riboflavin in the cytosol. Flavin reductase (EC 1.5.1.30, 1.5.1.41), encoded by ALW85_RS03125 or (ALW85_RS04465 and ALW85_RS04460). Reaction included by getModelFromHomology
- 5-Amino-6-(5'-phosphoribitylamino)uracil + H2O => 4-(1-D-Ribitylamino)-5-aminouracil + Phosphate in the cytosol. Pyrimidine phosphatase (EC 3.1.3.-, 3.1.3.104), encoded by ALW85_RS13325 and ALW85_RS13335.
- S-Adenosyl-L-methionine + Malonyl CoA => S-Adenosyl-L-homocysteine + Malonyl-CoA methyl ester in the cytosol. Malonyl-CoA methyltransferase, encoded by ALW85_RS11985.
- H+ + Malonyl-[acyl-carrier protein] + Malonyl-CoA methyl ester => CO2 + CoA + 3-Oxo-glutaryl-[acyl-carrier protein] methyl ester in the cytosol. 3-Oxo-glutaryl-[ACP] methyl ester synthase, encoded by ALW85_RS08590. Reaction included by getModelFromHomology
- H+ + NADPH + 3-Oxo-glutaryl-[acyl-carrier protein] methyl ester => NADP+ + 3-Hydroxyglutaryl-[acyl-carrier protein] methyl ester in the cytosol. 3-Oxo-glutaryl-[ACP] methyl ester reductase, encoded by ALW85_RS08600. Reaction included by getModelFromHomology
- 3-Hydroxyglutaryl-[acyl-carrier protein] methyl ester => H2O + Enoylglutaryl-[acyl-carrier protein] methyl ester in the cytosol. 3-Oxo-glutaryl-[ACP] methyl ester dehydratase (EC 4.2.1.59), encoded by ALW85_RS08890. Reaction included by getModelFromHomology
- H+ + NADPH + Enoylglutaryl-[acyl-carrier protein] methyl ester => NADP+ + Glutaryl-[acyl-carrier protein] methyl ester in the cytosol. Enoylglutaryl-[ACP] methyl ester reductase (EC 1.3.1.10), encoded by ALW85_RS11515. Reaction included by getModelFromHomology
- H+ + Malonyl-[acyl-carrier protein] + Glutaryl-[acyl-carrier protein] methyl ester => Acyl carrier protein + CO2 + 3-Oxo-pimeloyl-[acyl-carrier protein] methyl ester in the cytosol. 3-Oxo-pimeloyl-[ACP] methyl ester synthase, encoded by ALW85_RS08610.
- H+ + NADPH + 3-Oxo-pimeloyl-[acyl-carrier protein] methyl ester => NADP+ + 3-Hydroxypimeloyl-[acyl-carrier protein] methyl ester in the cytosol. 3-Oxo-pimeloyl-[ACP] methyl ester reductase, encoded by ALW85_RS08600. Reaction included by getModelFromHomology
- 3-Hydroxypimeloyl-[acyl-carrier protein] methyl ester => H2O + Enoylpimeloyl-[acyl-carrier protein] methyl ester in the cytosol. 3-Oxo-pimeloyl-[ACP] methyl ester dehydratase (EC 4.2.1.59), encoded by ALW85_RS08890. Reaction included by getModelFromHomology
- H+ + NADPH + Enoylpimeloyl-[acyl-carrier protein] methyl ester => NADP+ + Pimeloyl-[acyl-carrier protein] methyl ester in the cytosol. Enoylpimeloyl-[ACP] methyl ester reductase (EC 1.3.1.10), encoded by ALW85_RS11515. Reaction included by getModelFromHomology
- H2O + Pimeloyl-[acyl-carrier protein] methyl ester => Pimeloyl-[acyl-carrier protein] + Methanol in the cytosol. Pimeloyl-[ACP] methyl ester esterase (EC 3.1.1.85), encoded by ALW85_RS11990. Reaction included by getModelFromHomology